Path2Models BMID000000141279: Reactions with no subsystem
Organism: Melissococcus plutonius (strain DAT561)
7 reactions and 13 genes.

- citrate <-> acetate + oxaloacetate in the intracellular. citrate oxaloacetate-lyase (forming acetate from the pro-S carboxymethyl group of citrate) (EC 4.1.3.6), encoded by MPD5_1773 or MPD5_1774 or MPD5_1775. KEGG R00362.
- CoA + pyruvate + NAD(+) <-> NADH(2-) + CO(2) + acetyl-CoA(4-) in the intracellular. pyruvate:NAD+ 2-oxidoreductase (CoA-acetylating) (EC 1.2.1.-, 1.2.1.51, 1.2.4.1, 1.8.1.4, 2.3.1.12), encoded by MPD5_0188 or MPD5_0838 or MPD5_0995 or MPD5_0996 or MPD5_0997 or MPD5_0998. KEGG R00209.
- acetyl-CoA(4-) + Carboxybiotin-carboxyl-carrier protein <-> malonyl-CoA(5-) + Holo-[carboxylase] in the intracellular. Acetyl-CoA:carbon-dioxide ligase (ADP-forming) (EC 6.4.1.2), encoded by MPD5_1338 or MPD5_1339 or MPD5_1340 or MPD5_1342. KEGG R04386.
- ATP + bicarbonate + Holo-[carboxylase] <-> Carboxybiotin-carboxyl-carrier protein + ADP + phosphate in the intracellular. biotin-carboxyl-carrier-protein:carbon-dioxide ligase (ADP-forming) (EC 6.3.4.14), encoded by MPD5_1340 or MPD5_1338 or MPD5_1339 or MPD5_1342. KEGG R04385.
- CoA + 2-oxoglutarate + NAD(+) <-> NADH(2-) + CO(2) + succinyl-CoA(5-) in the intracellular. 2-Oxoglutarate dehydrogenase complex (EC 1.2.1.52, 1.2.4.2, 1.8.1.4, 2.3.1.61), encoded by MPD5_0995. KEGG R08549.
- 2 H(+) + 2-oxoglutarate + Enzyme N6-(lipoyl)lysine <-> CO(2) + [Dihydrolipoyllysine-residue succinyltransferase] S-succinyldihydrolipoyllysine in the intracellular. 2-oxoglutarate:[dihydrolipoyllysine-residue succinyltransferase]-lipoyllysine 2-oxidoreductase (decarboxylating, acceptor-succinylating) (EC 1.2.4.2), encoded by MPD5_0995. KEGG R01700.
- glycine + L-tyrosine zwitterion + L-aspartate(1-) + L-lysinium(1+) + L-threonine zwitterion + L-isoleucine zwitterion + L-leucine zwitterion + L-valine zwitterion + L-argininium(1+) + L-asparagine zwitterion + glutamate(1-) + L-glutamine zwitterion + L-proline + L-histidine zwitterion + L-alanine zwitterion + L-serine + L-cysteine zwitterion + L-methionine zwitterion + L-phenylalanine + L-tryptophan zwitterion + AMP + GMP(3-) + CMP + UMP(2-) + dAMP + dGMP(2-) + dCMP(2-) + dTMP + glycogen + ATP -> ADP + phosphate + biomass in the biomass. BIOMASS_REACTION, no gene assigned.

Genes: MPD5_1773, MPD5_1774, MPD5_1775, MPD5_1340, MPD5_1338, MPD5_1339, MPD5_1342, MPD5_0188, MPD5_0838, MPD5_0995, MPD5_0996, MPD5_0997, MPD5_0998